SRR9274690.asm1 (Gibbons-Lab/2021_microbiome_course_data): Threonine and Lysine Metabolism
Organism: an organism or community that the file does not name
16 reactions and 19 genes.
The model file names no subsystems; reactions are grouped by the subsystem or pathway that their identifiers have in BiGG, VMH, KEGG or MetaCyc, so a group may be only a fragment of its pathway.

- L-Aspartate + ATP ⇌ 4-Phospho-L-aspartate + ADP in the cytosol. Aspartate kinase (EC 2.7.2.4), encoded by k141_16_32 or k141_56_57.
- L-Aspartate 4-semialdehyde + NADP+ + Phosphate ⇌ 4-Phospho-L-aspartate + H+ + NADPH in the cytosol. Aspartate-semialdehyde dehydrogenase (EC 1.2.1.11), encoded by k141_56_59.
- L-Allo-threonine + NADP+ ⇌ L-2-Amino-3-oxobutanoate + H+ + NADPH in the cytosol. L-allo-threonine dehydrogenase (EC 1.1.1.381), no gene assigned.
- L-Homoserine + NADP+ ⇌ L-Aspartate 4-semialdehyde + H+ + NADPH in the cytosol. Homoserine dehydrogenase (NADPH) (EC 1.1.1.3), encoded by k141_56_57 or k141_72_11.
- L-Aspartate 4-semialdehyde + Pyruvate → 2,3-Dihydrodipicolinate + 2 H2O + H+ in the cytosol. Dihydrodipicolinate synthase, encoded by k141_49_25.
- 2,3-Dihydrodipicolinate + H+ + NADPH → NADP+ + 2,3,4,5-Tetrahydrodipicolinate in the cytosol. Dihydrodipicolinate reductase (NADPH) (EC 1.3.1.26), encoded by k141_49_26.
- H2O + Succinyl-CoA + 2,3,4,5-Tetrahydrodipicolinate → CoA + N-Succinyl-2-L-amino-6-oxoheptanedioate in the cytosol. Tetrahydrodipicolinate succinylase (EC 2.3.1.117), encoded by k141_83_213.
- 2-Oxoglutarate + N-Succinyl-LL-2,6-diaminoheptanedioate ⇌ L-Glutamate + N-Succinyl-2-L-amino-6-oxoheptanedioate in the cytosol. Succinyldiaminopimelate transaminase (EC 2.6.1.17), encoded by k141_2_5 or k141_60_5 or k141_69_7 or k141_88_30.
- ATP + L-Homoserine → ADP + H+ + O-Phospho-L-homoserine in the cytosol. Homoserine kinase (EC 2.7.1.39), encoded by k141_72_10.
- H2O + O-Phospho-L-homoserine → Phosphate + L-Threonine in the cytosol. Threonine synthase (EC 4.2.3.1), encoded by k141_65_13.
- L-Threonine → Acetaldehyde + Glycine in the cytosol. Threonine aldolase (EC 4.1.2.48, 4.1.2.5), encoded by k141_65_14 or k141_87_71.
- H2O + N-Succinyl-LL-2,6-diaminoheptanedioate → LL-2,6-Diaminoheptanedioate + Succinate in the cytosol. Succinyl-diaminopimelate desuccinylase (EC 3.5.1.18), encoded by k141_72_2.
- LL-2,6-Diaminoheptanedioate ⇌ Meso-2,6-Diaminoheptanedioate in the cytosol. Diaminopimelate epimerase (EC 5.1.1.7), encoded by k141_83_45.
- Meso-2,6-Diaminoheptanedioate + H+ → CO2 + L-Lysine in the cytosol. Diaminopimelate decarboxylase (EC 4.1.1.20), encoded by k141_72_12.
- H+ + L-Lysine → 1,5-Diaminopentane + CO2 in the cytosol. Lysine decarboxylase (EC 4.1.1.18), encoded by k141_38_24.
- L-Allo-threonine → Acetaldehyde + Glycine in the cytosol. L-allo-Threonine Aldolase, encoded by k141_65_14.